AGORA2 Escherichia coli B41: Transport, periplasmatic (part 1 of 6)
Organism: Escherichia coli B41
1148 reactions.

reaction | equation | compartment | EC | gene rule | PMID
15DAPtex: 1,5-Diaminopentane diffusion extracellular to periplasm | 1,5-Diaminopentane [extracellular space] <-> 1,5-Diaminopentane [periplasm] | several | - | - | -
CADVtpp: Lysine/Cadaverine antiporter, periplasmatic | 1,5-Diaminopentane [cytosol] + proton [periplasm] + L-lysine [periplasm] <-> 1,5-Diaminopentane [periplasm] + proton [cytosol] + L-lysine [cytosol] | several | - | - | -
LYSt2rpp: L-lysine reversible transport via proton symport, periplasmatic | proton [periplasm] + L-lysine [periplasm] <-> proton [cytosol] + L-lysine [cytosol] | several | - | - | -
LYSt3pp: L-lysine transport out via proton antiport (cytoplasm to extracellular), periplasmatic | proton [periplasm] + L-lysine [cytosol] -> proton [cytosol] + L-lysine [periplasm] | several | - | - | -
LYS_Ltex: L-lysine diffusion extracellular to periplasm | L-lysine [extracellular space] <-> L-lysine [periplasm] | several | - | - | -
15DAPtpp: 1,5-Diaminopentane (cadaverine) export, periplasmatic | 1,5-Diaminopentane [cytosol] -> 1,5-Diaminopentane [periplasm] | several | - | - | -
1HIBUPGLU_Stex: 1-hydroxy S-ibuprofen-glucuronide diffusion extracellular to periplasm | 1-hydroxy S-ibuprofen-glucuronide [extracellular space] <-> 1-hydroxy S-ibuprofen-glucuronide [periplasm] | several | - | - | -
1HIBUPGLU_St2pp: Glucuronate transport in via proton symport (in),1-hydroxy S-ibuprofen-glucuronide, periplasmatic | 1-hydroxy S-ibuprofen-glucuronide [periplasm] + proton [periplasm] -> 1-hydroxy S-ibuprofen-glucuronide [cytosol] + proton [cytosol] | several | - | - | -
1HIBUP_Stepp: beta-glucuronidase reaction product export,1-hydroxy S-ibuprofen, periplasmatic | 1-hydroxy S-ibuprofen [cytosol] -> 1-hydroxy S-ibuprofen [periplasm] | several | - | - | -
1HIBUP_Stex: 1-hydroxy S-ibuprofen diffusion extracellular to periplasm | 1-hydroxy S-ibuprofen [extracellular space] <-> 1-hydroxy S-ibuprofen [periplasm] | several | - | - | -
1HMDGLUCtex: 1-OH-midazolam-glucuronide diffusion extracellular to periplasm | 1-OH-midazolam-glucuronide [extracellular space] <-> 1-OH-midazolam-glucuronide [periplasm] | several | - | - | -
1HMDGLUCt2pp: Glucuronate transport in via proton symport 1-OH-midazolam-glucuronide, periplasmatic | 1-OH-midazolam-glucuronide [periplasm] + proton [periplasm] -> 1-OH-midazolam-glucuronide [cytosol] + proton [cytosol] | several | - | - | -
1OHMDZtepp: beta-glucuronidase reaction product export 1-OH-midazolam, periplasmatic | 1-OH-midazolam [cytosol] -> 1-OH-midazolam [periplasm] | several | - | - | -
1OHMDZtex: 1-OH-midazolam diffusion extracellular to periplasm | 1-OH-midazolam [extracellular space] <-> 1-OH-midazolam [periplasm] | several | - | - | -
2DDGLCNtex: 2-Dehydro-3-deoxy-D-gluconate diffusion extracellular to periplasm | 2-Dehydro-3-deoxy-D-gluconate [extracellular space] <-> 2-Dehydro-3-deoxy-D-gluconate [periplasm] | several | - | - | -
DDGLCNt2rpp: 2-dehydro-3-deoxy-D-gluconate transport via proton symport, reversible, periplasmatic | 2-Dehydro-3-deoxy-D-gluconate [periplasm] + proton [periplasm] <-> 2-Dehydro-3-deoxy-D-gluconate [cytosol] + proton [cytosol] | several | - | - | -
2DMMQ8tex: 2-Demethylmenaquinone 8 diffusion extracellular to periplasm | 2-Demethylmenaquinone 8 [extracellular space] <-> 2-Demethylmenaquinone 8 [periplasm] | several | - | - | -
2DMMQ8abcpp: 2-Demethylmenaquinone 8 uptake via ABC transporter, periplasmatic | 2-Demethylmenaquinone 8 [periplasm] + ATP [cytosol] + Water [cytosol] -> 2-Demethylmenaquinone 8 [cytosol] + ADP [cytosol] + proton [cytosol] + hydrogenphosphate [cytosol] | several | - | - | -
2HATVACIDGLUCtex: 2-hydroxy-atorvastatin-acyl-glucuronide diffusion extracellular to periplasm | 2-hydroxy-atorvastatin-acyl-glucuronide [extracellular space] <-> 2-hydroxy-atorvastatin-acyl-glucuronide [periplasm] | several | - | - | -
2HATVACIDGLUCt2pp: Glucuronate transport in via proton symport 2-hydroxy-atorvastatin-acyl-glucuronide, periplasmatic | 2-hydroxy-atorvastatin-acyl-glucuronide [periplasm] + proton [periplasm] -> 2-hydroxy-atorvastatin-acyl-glucuronide [cytosol] + proton [cytosol] | several | - | - | -
2HATVACIDtepp: beta-glucuronidase reaction product export 2-hydroxy-atorvastatin-acid / ortho-hydroxy-atorvastatin acid, periplasmatic | 2-hydroxy-atorvastatin-acid / ortho-hydroxy-atorvastatin acid [cytosol] -> 2-hydroxy-atorvastatin-acid / ortho-hydroxy-atorvastatin acid [periplasm] | several | - | - | -
2HATVACIDtex: 2-hydroxy-atorvastatin-acid / ortho-hydroxy-atorvastatin acid diffusion extracellular to periplasm | 2-hydroxy-atorvastatin-acid / ortho-hydroxy-atorvastatin acid [extracellular space] <-> 2-hydroxy-atorvastatin-acid / ortho-hydroxy-atorvastatin acid [periplasm] | several | - | - | -
2HATVLACGLUCtex: 2-hydroxy-atorvastatin-lactone-glucuronide diffusion extracellular to periplasm | 2-hydroxy-atorvastatin-lactone-glucuronide [extracellular space] <-> 2-hydroxy-atorvastatin-lactone-glucuronide [periplasm] | several | - | - | -
2HATVLACGLUCt2pp: Glucuronate transport in via proton symport 2-hydroxy-atorvastatin-lactone-glucuronide, periplasmatic | 2-hydroxy-atorvastatin-lactone-glucuronide [periplasm] + proton [periplasm] -> 2-hydroxy-atorvastatin-lactone-glucuronide [cytosol] + proton [cytosol] | several | - | - | -
2HATVLACtepp: beta-glucuronidase reaction product export 2-hydroxy-atorvastatin-lactone / ortho-hydroxy-atorvastatin lactone, periplasmatic | 2-hydroxy-atorvastatin-lactone / ortho-hydroxy-atorvastatin lactone [cytosol] -> 2-hydroxy-atorvastatin-lactone / ortho-hydroxy-atorvastatin lactone [periplasm] | several | - | - | -
2HATVLACtex: 2-hydroxy-atorvastatin-lactone / ortho-hydroxy-atorvastatin lactone diffusion extracellular to periplasm | 2-hydroxy-atorvastatin-lactone / ortho-hydroxy-atorvastatin lactone [extracellular space] <-> 2-hydroxy-atorvastatin-lactone / ortho-hydroxy-atorvastatin lactone [periplasm] | several | - | - | -
2HIBUPGLU_Stex: 2-hydroxy S-ibuprofen-glucuronide diffusion extracellular to periplasm | 2-hydroxy S-ibuprofen-glucuronide [extracellular space] <-> 2-hydroxy S-ibuprofen-glucuronide [periplasm] | several | - | - | -
2HIBUPGLU_St2pp: Glucuronate transport in via proton symport (in),2-hydroxy S-ibuprofen-glucuronide, periplasmatic | 2-hydroxy S-ibuprofen-glucuronide [periplasm] + proton [periplasm] -> 2-hydroxy S-ibuprofen-glucuronide [cytosol] + proton [cytosol] | several | - | - | -
2HIBUP_Stepp: beta-glucuronidase reaction product export,2-hydroxy-S-ibuprofen, periplasmatic | 2-hydroxy-S-ibuprofen [cytosol] -> 2-hydroxy-S-ibuprofen [periplasm] | several | - | - | -
2HIBUP_Stex: 2-hydroxy-S-ibuprofen diffusion extracellular to periplasm | 2-hydroxy-S-ibuprofen [extracellular space] <-> 2-hydroxy-S-ibuprofen [periplasm] | several | - | - | -
2HYOXPLACtex: 2-Hydroxyphenylacetate diffusion extracellular to periplasm | 2-Hydroxyphenylacetate [extracellular space] <-> 2-Hydroxyphenylacetate [periplasm] | several | - | - | -
2HYOXPLACt2rpp: 2-Hydroxyphenylacetate transport in via proton symport reversible, periplasmatic | 2-Hydroxyphenylacetate [periplasm] + proton [periplasm] <-> 2-Hydroxyphenylacetate [cytosol] + proton [cytosol] | several | - | - | -
2OBUTtex: 2-Oxobutanoate diffusion extracellular to periplasm | 2-Oxobutanoate [extracellular space] <-> 2-Oxobutanoate [periplasm] | several | - | - | -
2OBUTt2rpp: 2-Oxobutanoate transport via proton symport, reversible, periplasmatic | 2-Oxobutanoate [periplasm] + proton [periplasm] <-> 2-Oxobutanoate [cytosol] + proton [cytosol] | several | - | - | -
2OH_CBZ_GLCtex: 2-Hydroxy Carbamazepine Glucuronide diffusion extracellular to periplasm | 2-Hydroxy Carbamazepine Glucuronide [extracellular space] <-> 2-Hydroxy Carbamazepine Glucuronide [periplasm] | several | - | - | -
2OH_CBZ_GLCt2pp: Glucuronate transport in via proton symport 2-Hydroxy Carbamazepine Glucuronide, periplasmatic | 2-Hydroxy Carbamazepine Glucuronide [periplasm] + proton [periplasm] -> 2-Hydroxy Carbamazepine Glucuronide [cytosol] + proton [cytosol] | several | - | - | -
2OH_CBZtepp: beta-glucuronidase reaction product export 2-Hydroxycarbamazepine, periplasmatic | 2-Hydroxycarbamazepine [cytosol] -> 2-Hydroxycarbamazepine [periplasm] | several | - | - | -
2OH_CBZtex: 2-Hydroxycarbamazepine diffusion extracellular to periplasm | 2-Hydroxycarbamazepine [extracellular space] <-> 2-Hydroxycarbamazepine [periplasm] | several | - | - | -
2OH_MTZ_GLCtex: 2-Hydroxymetronidazole Glucuronide diffusion extracellular to periplasm | 2-Hydroxymetronidazole Glucuronide [extracellular space] <-> 2-Hydroxymetronidazole Glucuronide [periplasm] | several | - | - | -
2OH_MTZ_GLCt2pp: Glucuronate transport in via proton symport 2-Hydroxymetronidazole Glucuronide, periplasmatic | 2-Hydroxymetronidazole Glucuronide [periplasm] + proton [periplasm] -> 2-Hydroxymetronidazole Glucuronide [cytosol] + proton [cytosol] | several | - | - | -
2OH_MTZtepp: beta-glucuronidase reaction product export 2-Hydroxymetronidazole, periplasmatic | 2-Hydroxymetronidazole [cytosol] -> 2-Hydroxymetronidazole [periplasm] | several | - | - | -
2OH_MTZtex: 2-Hydroxymetronidazole diffusion extracellular to periplasm | 2-Hydroxymetronidazole [extracellular space] <-> 2-Hydroxymetronidazole [periplasm] | several | - | - | -
3HIBUPGLU_Stex: 3-hydroxy S-ibuprofen-glucuronide diffusion extracellular to periplasm | 3-hydroxy S-ibuprofen-glucuronide [extracellular space] <-> 3-hydroxy S-ibuprofen-glucuronide [periplasm] | several | - | - | -
3HIBUPGLU_St2pp: Glucuronate transport in via proton symport (in),3-hydroxy S-ibuprofen-glucuronide, periplasmatic | 3-hydroxy S-ibuprofen-glucuronide [periplasm] + proton [periplasm] -> 3-hydroxy S-ibuprofen-glucuronide [cytosol] + proton [cytosol] | several | - | - | -
3HIBUP_Stepp: beta-glucuronidase reaction product export,3-hydroxy S-ibuprofen, periplasmatic | 3-hydroxy S-ibuprofen [cytosol] -> 3-hydroxy S-ibuprofen [periplasm] | several | - | - | -
3HIBUP_Stex: 3-hydroxy S-ibuprofen diffusion extracellular to periplasm | 3-hydroxy S-ibuprofen [extracellular space] <-> 3-hydroxy S-ibuprofen [periplasm] | several | - | - | -
3MEACMPtepp: beta-glucuronidase reaction product export 3-methoxy-acetaminophen, periplasmatic | 3-methoxy-acetaminophen [cytosol] -> 3-methoxy-acetaminophen [periplasm] | several | - | - | -
3MEACMPtex: 3-methoxy-acetaminophen diffusion extracellular to periplasm | 3-methoxy-acetaminophen [extracellular space] <-> 3-methoxy-acetaminophen [periplasm] | several | - | - | -
3OH_CBZ_GLCtex: 3-Hydroxy Carbamazepine Glucuronide diffusion extracellular to periplasm | 3-Hydroxy Carbamazepine Glucuronide [extracellular space] <-> 3-Hydroxy Carbamazepine Glucuronide [periplasm] | several | - | - | -
3OH_CBZ_GLCt2pp: Glucuronate transport in via proton symport 3-Hydroxy Carbamazepine Glucuronide, periplasmatic | 3-Hydroxy Carbamazepine Glucuronide [periplasm] + proton [periplasm] -> 3-Hydroxy Carbamazepine Glucuronide [cytosol] + proton [cytosol] | several | - | - | -
3OH_CBZtepp: beta-glucuronidase reaction product export 3-Hydroxycarbamazepine, periplasmatic | 3-Hydroxycarbamazepine [cytosol] -> 3-Hydroxycarbamazepine [periplasm] | several | - | - | -
3OH_CBZtex: 3-Hydroxycarbamazepine diffusion extracellular to periplasm | 3-Hydroxycarbamazepine [extracellular space] <-> 3-Hydroxycarbamazepine [periplasm] | several | - | - | -
3OH_DLOR_GLCtex: 3-Hydroxydesloratadine Glucuronide diffusion extracellular to periplasm | 3-Hydroxydesloratadine Glucuronide [extracellular space] <-> 3-Hydroxydesloratadine Glucuronide [periplasm] | several | - | - | -
3OH_DLOR_GLCt2pp: Glucuronate transport in via proton symport 3-Hydroxydesloratadine Glucuronide, periplasmatic | 3-Hydroxydesloratadine Glucuronide [periplasm] + proton [periplasm] -> 3-Hydroxydesloratadine Glucuronide [cytosol] + proton [cytosol] | several | - | - | -
3OH_DLORtepp: beta-glucuronidase reaction product export 3-Hydroxydesloratadine, periplasmatic | 3-Hydroxydesloratadine [cytosol] -> 3-Hydroxydesloratadine [periplasm] | several | - | - | -
3OH_DLORtex: 3-Hydroxydesloratadine diffusion extracellular to periplasm | 3-Hydroxydesloratadine [extracellular space] <-> 3-Hydroxydesloratadine [periplasm] | several | - | - | -
3OH_MDEA_GLCtex: 3-Hydroxy N-Desethylamiodarone Glucuronide (3-Hydroxy_MDEA_Glc) (M15) diffusion extracellular to periplasm | 3-Hydroxy N-Desethylamiodarone Glucuronide (3-Hydroxy_MDEA_Glc) (M15) [extracellular space] <-> 3-Hydroxy N-Desethylamiodarone Glucuronide (3-Hydroxy_MDEA_Glc) (M15) [periplasm] | several | - | - | -
3OH_MDEA_GLCt2pp: Glucuronate transport in via proton symport 3-Hydroxy N-Desethylamiodarone Glucuronide (3-Hydroxy_MDEA_Glc) (M15), periplasmatic | 3-Hydroxy N-Desethylamiodarone Glucuronide (3-Hydroxy_MDEA_Glc) (M15) [periplasm] + proton [periplasm] -> 3-Hydroxy N-Desethylamiodarone Glucuronide (3-Hydroxy_MDEA_Glc) (M15) [cytosol] + proton [cytosol] | several | - | - | -
3OH_MDEAtepp: beta-glucuronidase reaction product export 3-Hydroxy N-Desethylamiodarone (3-Hydroxy_MDEA) (M8), periplasmatic | 3-Hydroxy N-Desethylamiodarone (3-Hydroxy_MDEA) (M8) [cytosol] -> 3-Hydroxy N-Desethylamiodarone (3-Hydroxy_MDEA) (M8) [periplasm] | several | - | - | -
3OH_MDEAtex: 3-Hydroxy N-Desethylamiodarone (3-Hydroxy_MDEA) (M8) diffusion extracellular to periplasm | 3-Hydroxy N-Desethylamiodarone (3-Hydroxy_MDEA) (M8) [extracellular space] <-> 3-Hydroxy N-Desethylamiodarone (3-Hydroxy_MDEA) (M8) [periplasm] | several | - | - | -
3OH_MXN_GLCtex: 3-Hydroxymorphinan O-Glucuronide diffusion extracellular to periplasm | 3-Hydroxymorphinan O-Glucuronide [extracellular space] <-> 3-Hydroxymorphinan O-Glucuronide [periplasm] | several | - | - | -
3OH_MXN_GLCt2pp: Glucuronate transport in via proton symport 3-Hydroxymorphinan O-Glucuronide, periplasmatic | 3-Hydroxymorphinan O-Glucuronide [periplasm] + proton [periplasm] -> 3-Hydroxymorphinan O-Glucuronide [cytosol] + proton [cytosol] | several | - | - | -
3OH_MXNtepp: beta-glucuronidase reaction product export 3-Hydroxymorphinan, periplasmatic | 3-Hydroxymorphinan [cytosol] -> 3-Hydroxymorphinan [periplasm] | several | - | - | -
3OH_MXNtex: 3-Hydroxymorphinan diffusion extracellular to periplasm | 3-Hydroxymorphinan [extracellular space] <-> 3-Hydroxymorphinan [periplasm] | several | - | - | -
4ABUTtex: 4-Aminobutanoate diffusion extracellular to periplasm | 4-Aminobutanoate [extracellular space] <-> 4-Aminobutanoate [periplasm] | several | - | - | -
ABUTt2pp: 4-aminobutyrate reversible transport in via proton symport, irreversible, periplasmatic | 4-Aminobutanoate [periplasm] + proton [periplasm] -> 4-Aminobutanoate [cytosol] + proton [cytosol] | several | - | - | -
GLUABUTt7pp: 4-aminobutyrate/glutamate antiport, periplasmatic | 4-Aminobutanoate [cytosol] + L-glutamate [periplasm] <-> 4-Aminobutanoate [periplasm] + L-glutamate [cytosol] | several | - | - | -
4ABZtex: 4-Aminobenzoate diffusion extracellular to periplasm | 4-Aminobenzoate [extracellular space] <-> 4-Aminobenzoate [periplasm] | several | - | - | -
4ABZt2pp: 4-aminobenzoic acid transport via proton symport, periplasmatic | 4-Aminobenzoate [periplasm] + proton [periplasm] -> 4-Aminobenzoate [cytosol] + proton [cytosol] | several | - | - | -
4DH_TPNO_1GLCtex: 4-Dehydroxytempol 1-O-Glucuronide diffusion extracellular to periplasm | 4-Dehydroxytempol 1-O-Glucuronide [extracellular space] <-> 4-Dehydroxytempol 1-O-Glucuronide [periplasm] | several | - | - | -
4DH_TPNO_1GLCt2pp: Glucuronate transport in via proton symport 4-Dehydroxytempol 1-O-Glucuronide, periplasmatic | 4-Dehydroxytempol 1-O-Glucuronide [periplasm] + proton [periplasm] -> 4-Dehydroxytempol 1-O-Glucuronide [cytosol] + proton [cytosol] | several | - | - | -
4DH_TPNOtepp: beta-glucuronidase reaction product export 4-Dehydroxytempol, periplasmatic | 4-Dehydroxytempol [cytosol] -> 4-Dehydroxytempol [periplasm] | several | - | - | -
4DH_TPNOtex: 4-Dehydroxytempol diffusion extracellular to periplasm | 4-Dehydroxytempol [extracellular space] <-> 4-Dehydroxytempol [periplasm] | several | - | - | -
4HMDGLUCtex: 4-OH-midazolam-glucuronide diffusion extracellular to periplasm | 4-OH-midazolam-glucuronide [extracellular space] <-> 4-OH-midazolam-glucuronide [periplasm] | several | - | - | -
4HMDGLUCt2pp: Glucuronate transport in via proton symport 4-OH-midazolam-glucuronide, periplasmatic | 4-OH-midazolam-glucuronide [periplasm] + proton [periplasm] -> 4-OH-midazolam-glucuronide [cytosol] + proton [cytosol] | several | - | - | -
4HOXPACDtex: (4-hydroxyphenyl)acetaldehyde diffusion extracellular to periplasm | (4-hydroxyphenyl)acetaldehyde [extracellular space] <-> (4-hydroxyphenyl)acetaldehyde [periplasm] | several | - | - | -
4HOXPACDt2rpp: (4-hydroxyphenyl)acetaldehyde transport in via proton symport reversible, periplasmatic | (4-hydroxyphenyl)acetaldehyde [periplasm] + proton [periplasm] <-> (4-hydroxyphenyl)acetaldehyde [cytosol] + proton [cytosol] | several | - | - | -
4OHMDZtepp: beta-glucuronidase reaction product export 4-OH-midazolam, periplasmatic | 4-OH-midazolam [cytosol] -> 4-OH-midazolam [periplasm] | several | - | - | -
4OHMDZtex: 4-OH-midazolam diffusion extracellular to periplasm | 4-OH-midazolam [extracellular space] <-> 4-OH-midazolam [periplasm] | several | - | - | -
4OH_DCF_GLCtex: 4-Hydroxydiclofenac Glucuronide diffusion extracellular to periplasm | 4-Hydroxydiclofenac Glucuronide [extracellular space] <-> 4-Hydroxydiclofenac Glucuronide [periplasm] | several | - | - | -
4OH_DCF_GLCt2pp: Glucuronate transport in via proton symport 4-Hydroxydiclofenac Glucuronide, periplasmatic | 4-Hydroxydiclofenac Glucuronide [periplasm] + proton [periplasm] -> 4-Hydroxydiclofenac Glucuronide [cytosol] + proton [cytosol] | several | - | - | -
4OH_DCFtepp: beta-glucuronidase reaction product export 4-Hydroxydiclofenac, periplasmatic | 4-Hydroxydiclofenac [cytosol] -> 4-Hydroxydiclofenac [periplasm] | several | - | - | -
4OH_DCFtex: 4-Hydroxydiclofenac diffusion extracellular to periplasm | 4-Hydroxydiclofenac [extracellular space] <-> 4-Hydroxydiclofenac [periplasm] | several | - | - | -
4OH_KP_GLCtex: 4-Hydroxybenzyl Ketoprofen Glucuronide diffusion extracellular to periplasm | 4-Hydroxybenzyl Ketoprofen Glucuronide [extracellular space] <-> 4-Hydroxybenzyl Ketoprofen Glucuronide [periplasm] | several | - | - | -
4OH_KP_GLCt2pp: Glucuronate transport in via proton symport 4-Hydroxybenzyl Ketoprofen Glucuronide, periplasmatic | 4-Hydroxybenzyl Ketoprofen Glucuronide [periplasm] + proton [periplasm] -> 4-Hydroxybenzyl Ketoprofen Glucuronide [cytosol] + proton [cytosol] | several | - | - | -
4OH_KPtepp: beta-glucuronidase reaction product export 4-Hydroxybenzyl Ketoprofen, periplasmatic | 4-Hydroxybenzyl Ketoprofen [cytosol] -> 4-Hydroxybenzyl Ketoprofen [periplasm] | several | - | - | -
4OH_KPtex: 4-Hydroxybenzyl Ketoprofen diffusion extracellular to periplasm | 4-Hydroxybenzyl Ketoprofen [extracellular space] <-> 4-Hydroxybenzyl Ketoprofen [periplasm] | several | - | - | -
4OH_LEVOLE_GLCtex: 4-Hydroxy Levamisole Glucuronide diffusion extracellular to periplasm | 4-Hydroxy Levamisole Glucuronide [extracellular space] <-> 4-Hydroxy Levamisole Glucuronide [periplasm] | several | - | - | -
4OH_LEVOLE_GLCt2pp: Glucuronate transport in via proton symport 4-Hydroxy Levamisole Glucuronide, periplasmatic | 4-Hydroxy Levamisole Glucuronide [periplasm] + proton [periplasm] -> 4-Hydroxy Levamisole Glucuronide [cytosol] + proton [cytosol] | several | - | - | -
4OH_LEVOLEtepp: beta-glucuronidase reaction product export 4-Hydroxy Levamisole (M1), periplasmatic | 4-Hydroxy Levamisole (M1) [cytosol] -> 4-Hydroxy Levamisole (M1) [periplasm] | several | - | - | -
4OH_LEVOLEtex: 4-Hydroxy Levamisole (M1) diffusion extracellular to periplasm | 4-Hydroxy Levamisole (M1) [extracellular space] <-> 4-Hydroxy Levamisole (M1) [periplasm] | several | - | - | -
4OH_METH_GLCtex: 4-Hydroxymethamphetamine Glucuronide diffusion extracellular to periplasm | 4-Hydroxymethamphetamine Glucuronide [extracellular space] <-> 4-Hydroxymethamphetamine Glucuronide [periplasm] | several | - | - | -
4OH_METH_GLCt2pp: Glucuronate transport in via proton symport 4-Hydroxymethamphetamine Glucuronide, periplasmatic | 4-Hydroxymethamphetamine Glucuronide [periplasm] + proton [periplasm] -> 4-Hydroxymethamphetamine Glucuronide [cytosol] + proton [cytosol] | several | - | - | -
4OH_METHtepp: beta-glucuronidase reaction product export 4-Hydroxymethamphetamine, periplasmatic | 4-Hydroxymethamphetamine [cytosol] -> 4-Hydroxymethamphetamine [periplasm] | several | - | - | -
4OH_METHtex: 4-Hydroxymethamphetamine diffusion extracellular to periplasm | 4-Hydroxymethamphetamine [extracellular space] <-> 4-Hydroxymethamphetamine [periplasm] | several | - | - | -
4OH_PROPL_GLCtex: 4-Hydroxypropranolol Glucuronide diffusion extracellular to periplasm | 4-Hydroxypropranolol Glucuronide [extracellular space] <-> 4-Hydroxypropranolol Glucuronide [periplasm] | several | - | - | -
4OH_PROPL_GLCt2pp: Glucuronate transport in via proton symport 4-Hydroxypropranolol Glucuronide, periplasmatic | 4-Hydroxypropranolol Glucuronide [periplasm] + proton [periplasm] -> 4-Hydroxypropranolol Glucuronide [cytosol] + proton [cytosol] | several | - | - | -
4OH_PROPLtepp: beta-glucuronidase reaction product export 4-Hydroxypropanolol, periplasmatic | 4-Hydroxypropanolol [cytosol] -> 4-Hydroxypropanolol [periplasm] | several | - | - | -
4OH_PROPLtex: 4-Hydroxypropanolol diffusion extracellular to periplasm | 4-Hydroxypropanolol [extracellular space] <-> 4-Hydroxypropanolol [periplasm] | several | - | - | -
4OH_TRZ_GLCtex: 4-Hydroxy Triazolam Glucuronide diffusion extracellular to periplasm | 4-Hydroxy Triazolam Glucuronide [extracellular space] <-> 4-Hydroxy Triazolam Glucuronide [periplasm] | several | - | - | -
4OH_TRZ_GLCt2pp: Glucuronate transport in via proton symport 4-Hydroxy Triazolam Glucuronide, periplasmatic | 4-Hydroxy Triazolam Glucuronide [periplasm] + proton [periplasm] -> 4-Hydroxy Triazolam Glucuronide [cytosol] + proton [cytosol] | several | - | - | -
4OH_TRZtepp: beta-glucuronidase reaction product export 4-Hydroxytriazolam, periplasmatic | 4-Hydroxytriazolam [cytosol] -> 4-Hydroxytriazolam [periplasm] | several | - | - | -
4OH_TRZtex: 4-Hydroxytriazolam diffusion extracellular to periplasm | 4-Hydroxytriazolam [extracellular space] <-> 4-Hydroxytriazolam [periplasm] | several | - | - | -
4OH_VCZ_GLCtex: 4-Hydroxyvoriconazole Glucuronide diffusion extracellular to periplasm | 4-Hydroxyvoriconazole Glucuronide [extracellular space] <-> 4-Hydroxyvoriconazole Glucuronide [periplasm] | several | - | - | -
4OH_VCZ_GLCt2pp: Glucuronate transport in via proton symport 4-Hydroxyvoriconazole Glucuronide, periplasmatic | 4-Hydroxyvoriconazole Glucuronide [periplasm] + proton [periplasm] -> 4-Hydroxyvoriconazole Glucuronide [cytosol] + proton [cytosol] | several | - | - | -
4OH_VCZtepp: beta-glucuronidase reaction product export 4-Hydroxyvoriconazole, periplasmatic | 4-Hydroxyvoriconazole [cytosol] -> 4-Hydroxyvoriconazole [periplasm] | several | - | - | -
4OH_VCZtex: 4-Hydroxyvoriconazole diffusion extracellular to periplasm | 4-Hydroxyvoriconazole [extracellular space] <-> 4-Hydroxyvoriconazole [periplasm] | several | - | - | -
5ASAtex: 5-aminosalicylic acid (Mesalamine) diffusion extracellular to periplasm | 5-Aminosalicylic Acid (Mesalamine) [extracellular space] <-> 5-Aminosalicylic Acid (Mesalamine) [periplasm] | several | - | - | -
5ASAppp: 5-aminosalicylic acid permease, periplasmatic | 5-Aminosalicylic Acid (Mesalamine) [periplasm] <-> 5-Aminosalicylic Acid (Mesalamine) [cytosol] | several | - | - | -
5FURAtex: 5-Fluorouracil diffusion extracellular to periplasm | 5-Fluorouracil [extracellular space] <-> 5-Fluorouracil [periplasm] | several | - | - | -
5FURAtpp: 5-Fluorouracil transport via Faciliated Diffusion, periplasmatic | 5-Fluorouracil [periplasm] <-> 5-Fluorouracil [cytosol] | several | - | - | -
5MTHFtex: 5-Methyltetrahydrofolate diffusion extracellular to periplasm | 5-Methyltetrahydrofolate [extracellular space] <-> 5-Methyltetrahydrofolate [periplasm] | several | - | - | -
5OHFVSGLUtex: 5-hydroxy-fluvastatin-glucuronide diffusion extracellular to periplasm | 5-hydroxy-fluvastatin-glucuronide [extracellular space] <-> 5-hydroxy-fluvastatin-glucuronide [periplasm] | several | - | - | -
5OHFVSGLUt2pp: Glucuronate transport in via proton symport 5-hydroxy-fluvastatin-glucuronide, periplasmatic | 5-hydroxy-fluvastatin-glucuronide [periplasm] + proton [periplasm] -> 5-hydroxy-fluvastatin-glucuronide [cytosol] + proton [cytosol] | several | - | - | -
5OHFVStepp: beta-glucuronidase reaction product export 5-hydroxy-fluvastatin, periplasmatic | 5-hydroxy-fluvastatin [cytosol] -> 5-hydroxy-fluvastatin [periplasm] | several | - | - | -
5OHFVStex: 5-hydroxy-fluvastatin diffusion extracellular to periplasm | 5-hydroxy-fluvastatin [extracellular space] <-> 5-hydroxy-fluvastatin [periplasm] | several | - | - | -
5OH_SULFP_GLCtex: 5-Hydroxy-Sulfapyridine-O-Glucuronide diffusion extracellular to periplasm | 5-Hydroxy-Sulfapyridine-O-Glucuronide [extracellular space] <-> 5-Hydroxy-Sulfapyridine-O-Glucuronide [periplasm] | several | - | - | -
5OH_SULFP_GLCt2pp: Glucuronate transport in via proton symport 5-Hydroxy-Sulfapyridine-O-Glucuronide, periplasmatic | 5-Hydroxy-Sulfapyridine-O-Glucuronide [periplasm] + proton [periplasm] -> 5-Hydroxy-Sulfapyridine-O-Glucuronide [cytosol] + proton [cytosol] | several | - | - | -
5OH_SULFPtepp: beta-glucuronidase reaction product export 5-Hydroxy-Sulfapyridine, periplasmatic | 5-Hydroxy-Sulfapyridine [cytosol] -> 5-Hydroxy-Sulfapyridine [periplasm] | several | - | - | -
5OH_SULFPtex: 5-Hydroxy-Sulfapyridine diffusion extracellular to periplasm | 5-Hydroxy-Sulfapyridine [extracellular space] <-> 5-Hydroxy-Sulfapyridine [periplasm] | several | - | - | -
6BHGLZGLCtex: 6-beta-OH-gliclazide-glucuronide diffusion extracellular to periplasm | 6-beta-OH-gliclazide-glucuronide [extracellular space] <-> 6-beta-OH-gliclazide-glucuronide [periplasm] | several | - | - | -
6BHGLZGLCt2pp: Glucuronate transport in via proton symport 6-beta-OH-gliclazide-glucuronide, periplasmatic | 6-beta-OH-gliclazide-glucuronide [periplasm] + proton [periplasm] -> 6-beta-OH-gliclazide-glucuronide [cytosol] + proton [cytosol] | several | - | - | -
6BHGLZtepp: beta-glucuronidase reaction product export 6-beta-OH-gliclazide, periplasmatic | 6-beta-OH-gliclazide [cytosol] -> 6-beta-OH-gliclazide [periplasm] | several | - | - | -
6BHGLZtex: 6-beta-OH-gliclazide diffusion extracellular to periplasm | 6-beta-OH-gliclazide [extracellular space] <-> 6-beta-OH-gliclazide [periplasm] | several | - | - | -
6OHFVSGLUtex: 6-hydroxy-fluvastatin-glucuronide diffusion extracellular to periplasm | 6-hydroxy-fluvastatin-glucuronide [extracellular space] <-> 6-hydroxy-fluvastatin-glucuronide [periplasm] | several | - | - | -
6OHFVSGLUt2pp: Glucuronate transport in via proton symport 6-hydroxy-fluvastatin-glucuronide, periplasmatic | 6-hydroxy-fluvastatin-glucuronide [periplasm] + proton [periplasm] -> 6-hydroxy-fluvastatin-glucuronide [cytosol] + proton [cytosol] | several | - | - | -
6OHFVStepp: beta-glucuronidase reaction product export 6-hydroxy-fluvastatin, periplasmatic | 6-hydroxy-fluvastatin [cytosol] -> 6-hydroxy-fluvastatin [periplasm] | several | - | - | -
6OHFVStex: 6-hydroxy-fluvastatin diffusion extracellular to periplasm | 6-hydroxy-fluvastatin [extracellular space] <-> 6-hydroxy-fluvastatin [periplasm] | several | - | - | -
7BHGLZGLCtex: 7-beta-OH-gliclazide-glucuronide diffusion extracellular to periplasm | 7-beta-OH-gliclazide-glucuronide [extracellular space] <-> 7-beta-OH-gliclazide-glucuronide [periplasm] | several | - | - | -
7BHGLZGLCt2pp: Glucuronate transport in via proton symport (in),7-beta-OH-gliclazide-glucuronide, periplasmatic | 7-beta-OH-gliclazide-glucuronide [periplasm] + proton [periplasm] -> 7-beta-OH-gliclazide-glucuronide [cytosol] + proton [cytosol] | several | - | - | -
7BHGLZtepp: beta-glucuronidase reaction product export,7-beta-OH-gliclazide, periplasmatic | 7-beta-OH-gliclazide [cytosol] -> 7-beta-OH-gliclazide [periplasm] | several | - | - | -
7BHGLZtex: 7-beta-OH-gliclazide diffusion extracellular to periplasm | 7-beta-OH-gliclazide [extracellular space] <-> 7-beta-OH-gliclazide [periplasm] | several | - | - | -
7DHCDCHOLtex: 7-Dehydrochenodeoxycholate diffusion extracellular to periplasm | 7-Dehydrochenodeoxycholate [extracellular space] <-> 7-Dehydrochenodeoxycholate [periplasm] | several | - | - | -
7OCHOLATEtex: 3alpha,12alpha-Dihydroxy-7-oxo-5beta-cholanate diffusion extracellular to periplasm | 3alpha,12alpha-Dihydroxy-7-oxo-5beta-cholanate [extracellular space] <-> 3alpha,12alpha-Dihydroxy-7-oxo-5beta-cholanate [periplasm] | several | - | - | -
BIACt4pp: Bile acid transport, 7-Dehydrocholate, periplasmatic | 3alpha,12alpha-Dihydroxy-7-oxo-5beta-cholanate [periplasm] + proton [periplasm] <-> 3alpha,12alpha-Dihydroxy-7-oxo-5beta-cholanate [cytosol] + proton [cytosol] | several | - | - | -
7OH_EFV_GLCtex: 7-hydroxy-Efavirenz Glucuronide diffusion extracellular to periplasm | 7-hydroxy-Efavirenz Glucuronide [extracellular space] <-> 7-hydroxy-Efavirenz Glucuronide [periplasm] | several | - | - | -
7OH_EFV_GLCt2pp: Glucuronate transport in via proton symport 7-hydroxy-Efavirenz Glucuronide, periplasmatic | 7-hydroxy-Efavirenz Glucuronide [periplasm] + proton [periplasm] -> 7-hydroxy-Efavirenz Glucuronide [cytosol] + proton [cytosol] | several | - | - | -
7OH_EFVtepp: beta-glucuronidase reaction product export 7-hydroxy-Efavirenz, periplasmatic | 7-hydroxy-Efavirenz [cytosol] -> 7-hydroxy-Efavirenz [periplasm] | several | - | - | -
7OH_EFVtex: 7-hydroxy-Efavirenz diffusion extracellular to periplasm | 7-hydroxy-Efavirenz [extracellular space] <-> 7-hydroxy-Efavirenz [periplasm] | several | - | - | -
814DIOH_EFV_GLCtex: 8,14-Dihydroxyefavirenz Glucuronide diffusion extracellular to periplasm | 8,14-Dihydroxyefavirenz Glucuronide [extracellular space] <-> 8,14-Dihydroxyefavirenz Glucuronide [periplasm] | several | - | - | -
814DIOH_EFV_GLCt2pp: Glucuronate transport in via proton symport 8 14-Dihydroxyefavirenz Glucuronide, periplasmatic | 8,14-Dihydroxyefavirenz Glucuronide [periplasm] + proton [periplasm] -> 8,14-Dihydroxyefavirenz Glucuronide [cytosol] + proton [cytosol] | several | - | - | -
814DIOH_EFVtepp: beta-glucuronidase reaction product export 8 14-Dihydroxyefavirenz, periplasmatic | 8,14-Dihydroxyefavirenz [cytosol] -> 8,14-Dihydroxyefavirenz [periplasm] | several | - | - | -
814DIOH_EFVtex: 8,14-Dihydroxyefavirenz diffusion extracellular to periplasm | 8,14-Dihydroxyefavirenz [extracellular space] <-> 8,14-Dihydroxyefavirenz [periplasm] | several | - | - | -
8OH_EFV_GLCtex: 8-hydroxy-Efavirenz Glucuronide diffusion extracellular to periplasm | 8-hydroxy-Efavirenz Glucuronide [extracellular space] <-> 8-hydroxy-Efavirenz Glucuronide [periplasm] | several | - | - | -
8OH_EFV_GLCt2pp: Glucuronate transport in via proton symport 8-hydroxy-Efavirenz Glucuronide, periplasmatic | 8-hydroxy-Efavirenz Glucuronide [periplasm] + proton [periplasm] -> 8-hydroxy-Efavirenz Glucuronide [cytosol] + proton [cytosol] | several | - | - | -
8OH_EFVtepp: beta-glucuronidase reaction product export 8-hydroxy-Efavirenz, periplasmatic | 8-hydroxy-Efavirenz [cytosol] -> 8-hydroxy-Efavirenz [periplasm] | several | - | - | -
8OH_EFVtex: 8-hydroxy-Efavirenz diffusion extracellular to periplasm | 8-hydroxy-Efavirenz [extracellular space] <-> 8-hydroxy-Efavirenz [periplasm] | several | - | - | -
AC5ASAppp: N-Acetyl-5-Aminosalicylic Acid permease, periplasmatic | N-Acetyl-5-Aminosalicylic Acid [cytosol] <-> N-Acetyl-5-Aminosalicylic Acid [periplasm] | several | - | - | -
AC5ASAtex: N-Acetyl-5-Aminosalicylic Acid diffusion extracellular to periplasm | N-Acetyl-5-Aminosalicylic Acid [extracellular space] <-> N-Acetyl-5-Aminosalicylic Acid [periplasm] | several | - | - | -
ACACtex: acetoacetate diffusion extracellular to periplasm | Acetoacetate [extracellular space] <-> Acetoacetate [periplasm] | several | - | - | -
ACACt2pp: Acetoacetate Transport via Proton Symport, periplasmatic | Acetoacetate [periplasm] + proton [periplasm] <-> Acetoacetate [cytosol] + proton [cytosol] | several | - | - | -
ACALDtex: acetaldehyde diffusion extracellular to periplasm | Acetaldehyde [extracellular space] <-> Acetaldehyde [periplasm] | several | - | - | -
ACALDtpp: Acetaldehyde Reversible Transport, periplasmatic | Acetaldehyde [periplasm] <-> Acetaldehyde [cytosol] | several | - | - | -
ACGAMtex: N-acetyl-D-glucosamine diffusion extracellular to periplasm | N-acetyl-D-glucosamine [extracellular space] <-> N-acetyl-D-glucosamine [periplasm] | several | - | - | -
ACGAptspp: N-Acetyl-D-glucosamine transport via PEP:Pyr PTS, periplasmatic | N-acetyl-D-glucosamine [periplasm] + Phosphoenolpyruvate [cytosol] -> N-acetyl-D-glucosamine 6-phosphate(2-) [cytosol] + Pyruvate [cytosol] | several | - | - | -
ACISNZDppp: N-Acetylisoniazid permease, periplasmatic | N-Acetylisoniazid [cytosol] <-> N-Acetylisoniazid [periplasm] | several | - | - | -
ACISNZDtex: N-Acetylisoniazid diffusion extracellular to periplasm | N-Acetylisoniazid [extracellular space] <-> N-Acetylisoniazid [periplasm] | several | - | - | -
ACMPGLUtex: Acetaminophen glucuronide diffusion extracellular to periplasm | Acetaminophen glucuronide [extracellular space] <-> Acetaminophen glucuronide [periplasm] | several | - | - | -
ACMPGLUt2pp: Glucuronate transport in via proton symport Acetaminophen glucuronide, periplasmatic | Acetaminophen glucuronide [periplasm] + proton [periplasm] -> Acetaminophen glucuronide [cytosol] + proton [cytosol] | several | - | - | -
ACMP_GLCtex: Acetaminophen Glucuronide diffusion extracellular to periplasm | Acetaminophen Glucuronide [extracellular space] <-> Acetaminophen Glucuronide [periplasm] | several | - | - | -
ACMP_GLCt2pp: Glucuronate transport in via proton symport Acetaminophen Glucuronide, periplasmatic | Acetaminophen Glucuronide [periplasm] + proton [periplasm] -> Acetaminophen Glucuronide [cytosol] + proton [cytosol] | several | - | - | -
ACMPtepp: beta-glucuronidase reaction product export Acetaminophen, periplasmatic | acetaminophen/ paracetamol [cytosol] -> acetaminophen/ paracetamol [periplasm] | several | - | - | -
ACMPtex: acetaminophen/ paracetamol diffusion extracellular to periplasm | acetaminophen/ paracetamol [extracellular space] <-> acetaminophen/ paracetamol [periplasm] | several | - | - | -
AC_AMN_B_GLY_GLCtex: Acetyl 4-Aminobenzoylglycine Glucuronide diffusion extracellular to periplasm | Acetyl 4-Aminobenzoylglycine Glucuronide [extracellular space] <-> Acetyl 4-Aminobenzoylglycine Glucuronide [periplasm] | several | - | - | -
AC_AMN_B_GLY_GLCt2pp: Glucuronate transport in via proton symport Acetyl 4-Aminobenzoylglycine Glucuronide, periplasmatic | Acetyl 4-Aminobenzoylglycine Glucuronide [periplasm] + proton [periplasm] -> Acetyl 4-Aminobenzoylglycine Glucuronide [cytosol] + proton [cytosol] | several | - | - | -
AC_AMN_B_GLYtepp: beta-glucuronidase reaction product export Acetyl 4-Aminobenzoylglycine, periplasmatic | Acetyl 4-Aminobenzoylglycine [cytosol] -> Acetyl 4-Aminobenzoylglycine [periplasm] | several | - | - | -
AC_AMN_B_GLYtex: Acetyl 4-Aminobenzoylglycine diffusion extracellular to periplasm | Acetyl 4-Aminobenzoylglycine [extracellular space] <-> Acetyl 4-Aminobenzoylglycine [periplasm] | several | - | - | -
ACtex: acetate diffusion extracellular to periplasm | Acetate [extracellular space] <-> Acetate [periplasm] | several | - | - | -
ACtrpp: acetate transporter, periplasmatic | Acetate [periplasm] <-> Acetate [cytosol] | several | - | - | -
ADNtex: Adenosine diffusion extracellular to periplasm | Adenosine [extracellular space] <-> Adenosine [periplasm] | several | - | - | -
ADNCNT3tcpp: Adenosine Transport Cnt3, periplasmatic | Adenosine [periplasm] + proton [periplasm] <-> Adenosine [cytosol] + proton [cytosol] | several | - | - | -
ADOCBLtex: Adenosylcobalamin diffusion extracellular to periplasm | Adenosylcobalamin [extracellular space] <-> Adenosylcobalamin [periplasm] | several | - | - | -
ADOCBLabcpp: Adenosylcobalamin transport via ABC system, periplasmatic | Adenosylcobalamin [periplasm] + ATP [cytosol] + Water [cytosol] -> Adenosylcobalamin [cytosol] + ADP [cytosol] + proton [cytosol] + hydrogenphosphate [cytosol] | several | - | - | -
CBLTDepp: Release of B12 by SIMPle Diffusion, periplasmatic | Adenosylcobalamin [cytosol] -> Adenosylcobalamin [periplasm] | several | - | - | -
AKGtex: 2-Oxoglutarate diffusion extracellular to periplasm | 2-Oxoglutarate [extracellular space] <-> 2-Oxoglutarate [periplasm] | several | - | - | -
AKGt2rpp: 2-oxoglutarate reversible transport via symport, periplasmatic | 2-Oxoglutarate [periplasm] + proton [periplasm] <-> 2-Oxoglutarate [cytosol] + proton [cytosol] | several | - | - | -
ALAASPtex: L-alanyl-L-aspartate diffusion extracellular to periplasm | L-alanyl-L-aspartate [extracellular space] <-> L-alanyl-L-aspartate [periplasm] | several | - | - | -